A KEGG organism pathway
Organism: Streptococcus dysgalactiae subsp. equisimilis ATCC 12394 (Prokaryotes > Bacteria > Bacilli > Streptococcus)
Derived from the reference map by orthology, which does not show that the pathway is active here.

## Reaction sequence 1
Step 1: Glycerone phosphate <=> D-Glyceraldehyde 3-phosphate. D-Glyceraldehyde 3-phosphate <=> Glycerone phosphate (R01015, EC 5.3.1.1). Catalysed by triosephosphate isomerase (TIM): SDE12394_01455, tpiA (SDE12394_03375).
Step 2: D-Glyceraldehyde 3-phosphate <=> 3-Phospho-D-glyceroyl phosphate. D-Glyceraldehyde 3-phosphate + Orthophosphate + NAD+ <=> 3-Phospho-D-glyceroyl phosphate + NADH + H+ (R01061, EC 1.2.1.12). Catalysed by glyceraldehyde 3-phosphate dehydrogenase (phosphorylating): SDE12394_09620.
Step 3: 3-Phospho-D-glyceroyl phosphate <=> 3-Phospho-D-glycerate. ATP + 3-Phospho-D-glycerate <=> ADP + 3-Phospho-D-glyceroyl phosphate (R01512, EC 2.7.2.3). Catalysed by phosphoglycerate kinase: pgk (SDE12394_09610).
Step 4: 3-Phospho-D-glycerate <=> 2-Phospho-D-glycerate. 2-Phospho-D-glycerate <=> 3-Phospho-D-glycerate (R01518, EC 5.4.2.11). Catalysed by 2,3-bisphosphoglycerate-dependent phosphoglycerate mutase: SDE12394_00805, SDE12394_00850, gpmA (SDE12394_07650).
Step 5: 2-Phospho-D-glycerate <=> Phosphoenolpyruvate. 2-Phospho-D-glycerate <=> Phosphoenolpyruvate + H2O (R00658, EC 4.2.1.11). Catalysed by enolase 1/2/3: eno (SDE12394_03790).
Step 6: Phosphoenolpyruvate => Pyruvate. ATP + Pyruvate <=> ADP + Phosphoenolpyruvate (R00200, EC 2.7.1.40). Catalysed by pyruvate kinase: SDE12394_06080.

## Reaction sequence 2
Step 1: D-Fructose 6-phosphate + D-Glyceraldehyde 3-phosphate <=> D-Erythrose 4-phosphate + D-Xylulose 5-phosphate (R01067, EC 2.2.1.1). Catalysed by transketolase: SDE12394_08675.
Step 2: D-Erythrose 4-phosphate + D-Fructose 6-phosphate <=> Sedoheptulose 7-phosphate + D-Glyceraldehyde 3-phosphate. Sedoheptulose 7-phosphate + D-Glyceraldehyde 3-phosphate <=> D-Erythrose 4-phosphate + D-Fructose 6-phosphate (R08575, EC 2.2.1.2). Catalysed by transaldolase: SDE12394_00715, SDE12394_01165, SDE12394_08680.
Step 3: Sedoheptulose 7-phosphate + D-Glyceraldehyde 3-phosphate <=> D-Ribose 5-phosphate + D-Xylulose 5-phosphate (R01641, EC 2.2.1.1). Catalysed by transketolase: SDE12394_08675.
Step 4: D-Xylulose 5-phosphate <=> D-Ribulose 5-phosphate. D-Ribulose 5-phosphate <=> D-Xylulose 5-phosphate (R01529, EC 5.1.3.1). Catalysed by ribulose-phosphate 3-epimerase: SDE12394_09670.
Step 5: D-Ribulose 5-phosphate <=> D-Ribose 5-phosphate. D-Ribose 5-phosphate <=> D-Ribulose 5-phosphate (R01056, EC 5.3.1.6). Catalysed by ribose 5-phosphate isomerase A: SDE12394_06255.

## Reaction sequence 3
Step 1: Pyruvate + Thiamin diphosphate => 2-(alpha-Hydroxyethyl)thiamine diphosphate. Pyruvate + Thiamin diphosphate <=> 2-(alpha-Hydroxyethyl)thiamine diphosphate + CO2 (R00014, EC 1.2.4.1). Catalysed by pyruvate dehydrogenase E1 component subunit alpha: SDE12394_06540; pyruvate dehydrogenase E1 component subunit beta: SDE12394_06535.
Step 2: 2-(alpha-Hydroxyethyl)thiamine diphosphate + Enzyme N6-(lipoyl)lysine <=> [Dihydrolipoyllysine-residue acetyltransferase] S-acetyldihydrolipoyllysine + Thiamin diphosphate (R03270, EC 1.2.4.1). Catalysed by pyruvate dehydrogenase E1 component subunit alpha: SDE12394_06540; pyruvate dehydrogenase E1 component subunit beta: SDE12394_06535.
Step 3: [Dihydrolipoyllysine-residue acetyltransferase] S-acetyldihydrolipoyllysine => Acetyl-CoA + Enzyme N6-(dihydrolipoyl)lysine. Acetyl-CoA + Enzyme N6-(dihydrolipoyl)lysine <=> CoA + [Dihydrolipoyllysine-residue acetyltransferase] S-acetyldihydrolipoyllysine (R02569, EC 2.3.1.12). Catalysed by pyruvate dehydrogenase E2 component (dihydrolipoyllysine-residue acetyltransferase): SDE12394_06530.
  Alternative to steps 1-3: Pyruvate => Acetyl-CoA. Pyruvate + CoA + NAD+ <=> Acetyl-CoA + CO2 + NADH + H+ (R00209, EC 1.2.1.104). Catalysed by pyruvate dehydrogenase E1 component subunit alpha: SDE12394_06540; pyruvate dehydrogenase E1 component subunit beta: SDE12394_06535; dihydrolipoyl dehydrogenase: SDE12394_06520; pyruvate dehydrogenase E2 component (dihydrolipoyllysine-residue acetyltransferase): SDE12394_06530. Alternatively: 2 Reduced ferredoxin + Acetyl-CoA + CO2 + 2 H+ <=> 2 Oxidized ferredoxin + Pyruvate + CoA (R01196, EC 1.2.7.1). Catalysed by pyruvate-ferredoxin/flavodoxin oxidoreductase: SDE12394_09935. Alternatively: Pyruvate + CoA + Oxidized flavodoxin <=> Acetyl-CoA + CO2 + Reduced flavodoxin (R10866, EC 1.2.8.1). Catalysed by pyruvate-ferredoxin/flavodoxin oxidoreductase: SDE12394_09935.
Step 4: Enzyme N6-(dihydrolipoyl)lysine => Enzyme N6-(lipoyl)lysine. Enzyme N6-(dihydrolipoyl)lysine + NAD+ <=> Enzyme N6-(lipoyl)lysine + NADH + H+ (R07618, EC 1.8.1.4). Catalysed by dihydrolipoyl dehydrogenase: SDE12394_06520.

## Reaction sequence 4
Step 1: L-Serine => O-Acetyl-L-serine. L-Serine + Acetyl-CoA <=> O-Acetyl-L-serine + CoA (R00586, EC 2.3.1.30). Catalysed by serine O-acetyltransferase: SDE12394_01180.
Step 2: O-Acetyl-L-serine + Hydrogen sulfide => L-Cysteine. O-Acetyl-L-serine + Hydrogen sulfide <=> L-Cysteine + Acetate (R00897, EC 2.5.1.47). Catalysed by cysteine synthase: SDE12394_08430.

## Reaction sequence 5
Step 1: Acetyl-CoA <=> Acetyl phosphate. Acetyl-CoA + Orthophosphate <=> CoA + Acetyl phosphate (R00230, EC 2.3.1.8). Catalysed by phosphate acetyltransferase: eutD (SDE12394_05020).
Step 2: Acetyl phosphate <=> Acetate. ATP + Acetate <=> ADP + Acetyl phosphate (R00315, EC 2.7.2.1). Catalysed by acetate kinase: SDE12394_00545.

## Reaction sequence 6 (genes listed for only part of it)
Step 1: CO2 + D-Ribulose 1,5-bisphosphate => 3-Phospho-D-glycerate. Reaction R00024. No gene is listed for this step.
Step 2: 3-Phospho-D-glycerate <=> 3-Phospho-D-glyceroyl phosphate. Reaction R01512 (pgk), as in step 3 of reaction sequence 1.
Step 3: 3-Phospho-D-glyceroyl phosphate <=> D-Glyceraldehyde 3-phosphate. Reaction R01061 (SDE12394_09620), as in step 2 of reaction sequence 1.
Step 4: D-Glyceraldehyde 3-phosphate <=> Glycerone phosphate. Reaction R01015 (SDE12394_01455, tpiA), as in step 1 of reaction sequence 1.
Step 5: D-Glyceraldehyde 3-phosphate + Glycerone phosphate <=> D-Fructose 1,6-bisphosphate. D-Fructose 1,6-bisphosphate <=> Glycerone phosphate + D-Glyceraldehyde 3-phosphate (R01068, EC 4.1.2.13). Catalysed by fructose-bisphosphate aldolase, class II: SDE12394_01450, SDE12394_01570.
Step 6: D-Fructose 1,6-bisphosphate => D-Fructose 6-phosphate. Reaction R00762. No gene is listed for this step.
Step 7: D-Fructose 6-phosphate + D-Glyceraldehyde 3-phosphate <=> D-Erythrose 4-phosphate + D-Xylulose 5-phosphate. Reaction R01067 (SDE12394_08675), as in step 1 of reaction sequence 2.
Step 8: D-Erythrose 4-phosphate + Glycerone phosphate => Sedoheptulose 1,7-bisphosphate. Sedoheptulose 1,7-bisphosphate <=> Glycerone phosphate + D-Erythrose 4-phosphate (R01829, EC 4.1.2.13). Catalysed by fructose-bisphosphate aldolase, class II: SDE12394_01450, SDE12394_01570.
Step 9: From the product of step 7: D-Erythrose 4-phosphate + D-Fructose 6-phosphate <=> Sedoheptulose 7-phosphate + D-Glyceraldehyde 3-phosphate. Reaction R08575 (SDE12394_00715, SDE12394_01165, SDE12394_08680), as in step 2 of reaction sequence 2.
Step 10: From the product of step 8: Sedoheptulose 1,7-bisphosphate => Sedoheptulose 7-phosphate. Reaction R01845. No gene is listed for this step.
Step 11: Sedoheptulose 7-phosphate + D-Glyceraldehyde 3-phosphate <=> D-Ribose 5-phosphate + D-Xylulose 5-phosphate. Reaction R01641 (SDE12394_08675), as in step 3 of reaction sequence 2.
Step 12: D-Ribose 5-phosphate <=> D-Ribulose 5-phosphate. Reaction R01056 (SDE12394_06255), as in step 5 of reaction sequence 2.
Step 13: From the product of step 11: D-Xylulose 5-phosphate <=> D-Ribulose 5-phosphate. Reaction R01529 (SDE12394_09670), as in step 4 of reaction sequence 2.
Step 14: D-Ribulose 5-phosphate => D-Ribulose 1,5-bisphosphate. Reaction R01523. No gene is listed for this step.

## Reaction sequence 7 (genes listed for only part of it)
Step 1: alpha-D-Glucose => alpha-D-Glucose 6-phosphate. ATP + alpha-D-Glucose <=> ADP + alpha-D-Glucose 6-phosphate (R01786, EC 2.7.1.2). Catalysed by glucokinase: SDE12394_07910.
Step 2: alpha-D-Glucose 6-phosphate <=> D-Fructose 6-phosphate. Reaction R13199. No gene is listed for this step.
Step 3: D-Fructose 6-phosphate => D-Fructose 1,6-bisphosphate. ATP + D-Fructose 6-phosphate <=> ADP + D-Fructose 1,6-bisphosphate (R00756, EC 2.7.1.11). Catalysed by 6-phosphofructokinase 1: SDE12394_06085.
Step 4: D-Fructose 1,6-bisphosphate <=> Glycerone phosphate + D-Glyceraldehyde 3-phosphate. Reaction R01068 (SDE12394_01450, SDE12394_01570), as in step 5 of reaction sequence 6.
Step 5: Glycerone phosphate <=> D-Glyceraldehyde 3-phosphate. Reaction R01015 (SDE12394_01455, tpiA), as in step 1 of reaction sequence 1.
Step 6: D-Glyceraldehyde 3-phosphate <=> 3-Phospho-D-glyceroyl phosphate. Reaction R01061 (SDE12394_09620), as in step 2 of reaction sequence 1.
Step 7: 3-Phospho-D-glyceroyl phosphate <=> 3-Phospho-D-glycerate. Reaction R01512 (pgk), as in step 3 of reaction sequence 1.
Step 8: 3-Phospho-D-glycerate <=> 2-Phospho-D-glycerate. Reaction R01518 (SDE12394_00805, SDE12394_00850, gpmA), as in step 4 of reaction sequence 1.
Step 9: 2-Phospho-D-glycerate <=> Phosphoenolpyruvate. Reaction R00658 (eno), as in step 5 of reaction sequence 1.
Step 10: Phosphoenolpyruvate => Pyruvate. Reaction R00200 (SDE12394_06080), as in step 6 of reaction sequence 1.

## Reaction sequence 8 (genes listed for only part of it)
Step 1: D-Gluconic acid => 2-Dehydro-3-deoxy-D-gluconate. Reaction R01538. No gene is listed for this step.
Step 2: 2-Dehydro-3-deoxy-D-gluconate => 2-Dehydro-3-deoxy-6-phospho-D-gluconate. ATP + 2-Dehydro-3-deoxy-D-gluconate <=> ADP + 2-Dehydro-3-deoxy-6-phospho-D-gluconate (R01541, EC 2.7.1.45). Catalysed by 2-dehydro-3-deoxygluconokinase: SDE12394_03500, SDE12394_07330.
Step 3: 2-Dehydro-3-deoxy-6-phospho-D-gluconate <=> D-Glyceraldehyde 3-phosphate + Pyruvate (R05605, EC 4.1.2.14). Catalysed by 2-dehydro-3-deoxyphosphogluconate aldolase / (4S)-4-hydroxy-2-oxoglutarate aldolase: SDE12394_03505, SDE12394_07315.
Step 4: D-Glyceraldehyde 3-phosphate <=> 3-Phospho-D-glyceroyl phosphate. Reaction R01061 (SDE12394_09620), as in step 2 of reaction sequence 1.
Step 5: 3-Phospho-D-glyceroyl phosphate <=> 3-Phospho-D-glycerate. Reaction R01512 (pgk), as in step 3 of reaction sequence 1.

## Reaction sequence 9 (genes listed for only part of it)
Step 1: 3-Phospho-D-glycerate => 3-Phosphonooxypyruvate. Reaction R01513. No gene is listed for this step.
Step 2: 3-Phosphonooxypyruvate => O-Phospho-L-serine. O-Phospho-L-serine + 2-Oxoglutarate <=> 3-Phosphonooxypyruvate + L-Glutamate (R04173, EC 2.6.1.52). Catalysed by phosphoserine aminotransferase: SDE12394_02200.
Step 3: O-Phospho-L-serine => L-Serine. O-Phospho-L-serine + H2O <=> L-Serine + Orthophosphate (R00582, EC 3.1.3.3). Catalysed by phosphoserine phosphatase: SDE12394_03780.

## Reaction sequence 10 (genes listed for only part of it)
Step 1: Phosphoenolpyruvate => Oxaloacetate. Orthophosphate + Oxaloacetate <=> H2O + Phosphoenolpyruvate + CO2 (R00345, EC 4.1.1.31). Catalysed by phosphoenolpyruvate carboxylase: SDE12394_03325.
Step 2: Oxaloacetate <=> (S)-Malate. Reaction R00343. No gene is listed for this step.
Step 3: (S)-Malate <=> Pyruvate + CO2. Reaction R00216. No gene is listed for this step.
Step 4: Pyruvate => Phosphoenolpyruvate. ATP + Pyruvate + Orthophosphate <=> AMP + Phosphoenolpyruvate + Diphosphate (R00206, EC 2.7.9.1). Catalysed by pyruvate, orthophosphate dikinase: SDE12394_09095.

## Further reactions
  Acetyl-CoA => Malonyl-CoA. ATP + Acetyl-CoA + HCO3- <=> ADP + Orthophosphate + Malonyl-CoA (R00742, EC 6.4.1.2). Catalysed by acetyl-CoA carboxylase, biotin carboxylase subunit: SDE12394_08965; acetyl-CoA carboxylase carboxyl transferase subunit alpha: SDE12394_08955; acetyl-CoA carboxylase carboxyl transferase subunit beta: SDE12394_08960; acetyl-CoA carboxylase biotin carboxyl carrier protein: SDE12394_08975.
  (S)-3-Hydroxybutanoyl-CoA <=> Acetoacetyl-CoA. (S)-3-Hydroxybutanoyl-CoA + NAD+ <=> Acetoacetyl-CoA + NADH + H+ (R01975, EC 1.1.1.35). Catalysed by 3-hydroxyacyl-CoA dehydrogenase: SDE12394_08340.
  Acetoacetyl-CoA <=> Acetyl-CoA. 2 Acetyl-CoA <=> CoA + Acetoacetyl-CoA (R00238, EC 2.3.1.9). Catalysed by acetyl-CoA C-acetyltransferase: SDE12394_08505.
  Glycine => L-Serine. 5,10-Methylenetetrahydrofolate + Glycine + H2O <=> Tetrahydrofolate + L-Serine (R00945, EC 2.1.2.1). Catalysed by glycine hydroxymethyltransferase: glyA (SDE12394_05095).
  Glycine => Ammonia. Glycine + Tetrahydrofolate + NAD+ <=> 5,10-Methylenetetrahydrofolate + Ammonia + CO2 + NADH + H+ (R01221, EC 1.4.1.27). Catalysed by dihydrolipoyl dehydrogenase: SDE12394_06520.
  (S)-Malate <=> Pyruvate. (S)-Malate + NAD+ <=> Pyruvate + CO2 + NADH + H+ (R00214, EC 1.1.1.38). Catalysed by malate dehydrogenase (oxaloacetate-decarboxylating): SDE12394_04930.
  Formate + Tetrahydrofolate => 10-Formyltetrahydrofolate. Tetrahydrofolate + Formate + ATP <=> ADP + Orthophosphate + 10-Formyltetrahydrofolate (R00943, EC 6.3.4.3). Catalysed by formate--tetrahydrofolate ligase: SDE12394_05780, SDE12394_10390.
  10-Formyltetrahydrofolate => 5,10-Methenyltetrahydrofolate. 5,10-Methenyltetrahydrofolate + H2O <=> 10-Formyltetrahydrofolate + H+ (R01655, EC 3.5.4.9). Catalysed by methylenetetrahydrofolate dehydrogenase (NADP+) / methenyltetrahydrofolate cyclohydrolase: SDE12394_07755; methenyltetrahydrofolate cyclohydrolase: SDE12394_10385.
  5,10-Methenyltetrahydrofolate => 5,10-Methylenetetrahydrofolate. 5,10-Methylenetetrahydrofolate + NADP+ <=> 5,10-Methenyltetrahydrofolate + NADPH (R01220, EC 1.5.1.5). Catalysed by methylenetetrahydrofolate dehydrogenase (NADP+) / methenyltetrahydrofolate cyclohydrolase: SDE12394_07755.
  Dihydrolipoylprotein => Lipoylprotein. Dihydrolipoylprotein + NAD+ <=> Lipoylprotein + NADH + H+ (R03815, EC 1.8.1.4). Catalysed by dihydrolipoyl dehydrogenase: SDE12394_06520.
  D-Ribose 5-phosphate <=> 5-Phospho-alpha-D-ribose 1-diphosphate. ATP + D-Ribose 5-phosphate <=> AMP + 5-Phospho-alpha-D-ribose 1-diphosphate (R01049, EC 2.7.6.1). Catalysed by ribose-phosphate pyrophosphokinase: SDE12394_00100, SDE12394_04985.
  D-Glyceraldehyde 3-phosphate => 3-Phospho-D-glycerate. D-Glyceraldehyde 3-phosphate + NADP+ + H2O <=> 3-Phospho-D-glycerate + NADPH + H+ (R01058, EC 1.2.1.9). Catalysed by glyceraldehyde-3-phosphate dehydrogenase (NADP+): SDE12394_07395.
  2-Oxoglutarate => Succinyl-CoA. 2-Oxoglutarate + CoA + NAD+ <=> Succinyl-CoA + CO2 + NADH + H+ (R08549, EC 1.2.1.105). Catalysed by dihydrolipoyl dehydrogenase: SDE12394_06520.
  L-Serine => Ammonia + Pyruvate. L-Serine <=> Pyruvate + Ammonia (R00220, EC 4.3.1.17). Catalysed by L-serine dehydratase: SDE12394_10905, SDE12394_10910.
  Ammonia => Carbamoyl phosphate. ATP + Ammonia + HCO3- <=> ADP + Carbamoyl phosphate + H2O (R00150, EC 2.7.2.2). Catalysed by carbamate kinase: SDE12394_08015.

Name of this pathway: Carbon metabolism - Streptococcus dysgalactiae subsp. equisimilis ATCC 12394
KEGG pathway sdg01200
Class: Pathway map

Carbon metabolism is the most basic aspect of life. This map presents an overall view of central carbon metabolism, where the number of carbons is shown for each compound denoted by a circle, excluding a cofactor (CoA, CoM, THF, or THMPT) that is replaced by an asterisk. The map contains carbon utilization pathways of glycolysis (map00010), pentose phosphate pathway (map00030), and citrate cycle (map00020), and six known carbon fixation pathways (map00710 and map00720) as well as some pathways of methane metabolism (map00680). The six carbon fixation pathways are: (1) reductive pentose phosphate cycle (Calvin cycle) in plants and cyanobacteria that perform oxygenic photosynthesis, (2) reductive citrate cycle in photosynthetic green sulfur bacteria and some chemolithoautotrophs, (3) 3-hydroxypropionate bi-cycle in photosynthetic green nonsulfur bacteria, two variants of 4-hydroxybutyrate pathways in Crenarchaeota called (4) hydroxypropionate-hydroxybutyrate cycle and (5) dicarboxylate-hydroxybutyrate cycle, and (6) reductive acetyl-CoA pathway in methanogenic bacteria.

## Modules complete in this genome
  Cysteine biosynthesis, serine => cysteine (M00021)
  Glycolysis, core module involving three-carbon compounds (M00002)
  PRPP biosynthesis, ribose-5P => PRPP (M00005)
  Pentose phosphate pathway, non-oxidative phase, fructose-6P => ribose-5P (M00007)
  Phosphate acetyltransferase-acetate kinase pathway, acetyl-CoA => acetate (M00579)
  Pyruvate oxidation, pyruvate => acetyl-CoA (M00307)
